One subsystem of AGORA2 Enterococcus faecium 9930238 2, a genome-scale metabolic model of Enterococcus faecium 9930238 2, version 2.01: 162 reactions and 113 genes.

1. Demand for ATP, Cytosolic
   ATP + H2O -> ADP + H+ + phosphate  (cytosol)

2. DNA replication
   -> DNA replication  (cytosol)
   Genes: SGY_RS14510 and SGY_RS10585 and SGY_RS03305 and SGY_RS14485 and SGY_RS12790 and SGY_RS10590 and SGY_RS03290 and SGY_RS12835 and SGY_RS12960 and (SGY_RS03320 or SGY_RS13680) and SGY_RS10850 and SGY_RS12315 and SGY_RS13035 and (SGY_RS10265 or SGY_RS15470) and SGY_RS03295 and unknown gene and SGY_RS03740 and SGY_RS13030 and unknown gene and SGY_RS05540 and SGY_RS12785 and SGY_RS03310 and SGY_RS13070

3. Protein biosynthesis
   -> Protein biosynthesis  (cytosol)
   Genes: SGY_RS04000 and SGY_RS09655 and SGY_RS09275 and SGY_RS03495 and SGY_RS03600 and SGY_RS05370 and SGY_RS03520 and SGY_RS04695 and SGY_RS03530 and SGY_RS03680 and SGY_RS03650 and SGY_RS03285 and SGY_RS03555 and SGY_RS03640 and SGY_RS06530 and SGY_RS05175 and SGY_RS04270 and (SGY_RS04110 or SGY_RS03580) and SGY_RS03590 and SGY_RS03215 and SGY_RS03525 and SGY_RS09680 and SGY_RS03630 and SGY_RS03610 and SGY_RS14635 and SGY_RS03575 and SGY_RS12310 and SGY_RS05870 and unknown gene and SGY_RS03540 and SGY_RS03510 and SGY_RS10225 and SGY_RS06300 and SGY_RS09320 and SGY_RS03335 and SGY_RS14280 and SGY_RS03535 and SGY_RS14820 and SGY_RS03515 and SGY_RS03605 and SGY_RS09325 and SGY_RS06535 and SGY_RS10600 and SGY_RS03565 and (SGY_RS10080 or SGY_RS06490) and SGY_RS03325 and SGY_RS05550 and SGY_RS03550 and SGY_RS05170 and SGY_RS03595 and SGY_RS03490 and SGY_RS03315 and SGY_RS03585 and SGY_RS12145 and SGY_RS03635 and SGY_RS05655 and SGY_RS10595 and SGY_RS07170 and SGY_RS12140 and SGY_RS09490 and SGY_RS03570 and SGY_RS06540 and SGY_RS03560 and SGY_RS06305 and SGY_RS12135 and SGY_RS14645 and SGY_RS15495 and SGY_RS10205 and SGY_RS14395 and SGY_RS03545 and SGY_RS05680 and SGY_RS10605 and SGY_RS05380 and SGY_RS03865 and SGY_RS04265 and SGY_RS11880 and SGY_RS15350

4. RNA transcription
   -> RNA transcription  (cytosol)
   Genes: SGY_RS03645 and SGY_RS13065 and SGY_RS12930 and SGY_RS05090 and SGY_RS06705 and (SGY_RS05085 or SGY_RS13610) and SGY_RS03735 and SGY_RS10275 and unknown genes and SGY_RS06710 and SGY_RS09675 and SGY_RS03280

Boundary reactions, cytosol, leaves the system: 2-(Hydroxymethyl)phenol; 4-Hydroxy-benzyl alcohol; 5-deoxyribose; Hydroquinone; Sodium; teichuronic acid (GlcA + GalNac, 45 repeating unit).

Boundary reactions, cytosol, both ways: 4,5-dihydroxy-2,3-pentanedione; Produced biomass; Peptidoglycan polymer (n-1 subunits).

Boundary reactions, extracellular space, both ways: 1,2-Diacyl-sn-glycerol (dioctadecanoyl, n-C18:0); 1,5-Diaminopentane; 2-Oxobutanoate; L-dopa; 4-Aminobutanoate; 4-Amino-5-hydroxymethyl-2-methylpyrimidine; 7-Aminoclonazepam; chenodeoxycholate; Acetate; Acetaldehyde; N-acetyl-D-glucosamine; (R)-Acetoin; Adenosine; Adenosylcobalamin; D-alanine; L-alanine; L-alanyl-L-aspartate; L-alanyl-L-glutamine; L-alanyl-L-glutamate; L-alanylglycine; L-alanyl-L-histidine; L-alanyl-L-leucine; L-alanyl-L-threonine; 7-Amino Nitrozepam; L-arabinose; Arabinotriose; Arbutin; L-arginine; Arsenobetaine; Biotin; calcium(2+); Cadmium; cellobiose; L-cysteinylglycine; Chloramphenicol; Choline; Cholate; Choline sulfate; Chloride; Carbon dioxide; Co2+; L-Carnitine; crotonobetaine; Cu2+; Clonazepam; Gemcitabine; 2,2-Difluorodeoxyuridine; glycochenodeoxycholate; 1,4-Dihydroxy-2-naphthoate; Dopamine; 2-deoxy-D-ribose; Ethanol; Fe2+; Fe3+; Ferrichrome; Folate; Formate; D-Fructose; D-Galactose; galactitol; D-Glucosamine; gamma-butyrobetaine; glycocholate; D-glucose; L-glutamine; L-glutamate; Glycine; Glycyl-L-asparagine; Glycyl-L-aspartate; glycine betaine; Glycerol; Gly-Cys; Glycyl-L-glutamine; Glycyl-L-glutamate; Glycylleucine; Glycyl-L-methionine; Glycylphenylalanine; Glycylproline; Glycyl-L-tyrosine; proton; Water; Hg2+; L-histidine; Hypoxanthine; L-isoleucine; potassium; Kestose (2 fru, 1 glc inulin-type fructo-oligosaccharide); Kestopentaose (4 fru, 1 glc inulin-type fructo-oligosaccharide); Kestotetraose (3 fru, 1 glc inulin-type fructo-oligosaccharide); D-lactate; L-lactate; Lactulose; Lactose; L-leucine; L-lysine; Maltose; Maltohexaose; maltotriose; D-Mannose; mannotriose (beta-1,4); D-Methionine; L-methionine; L-methionyl-L-alanine; L-methionine-R-sulfoxide; L-Methionine Sulfoxide; magnesium; Mn2+; D-Mannitol; Menaquinone 7; Menaquinone 8; Sodium; Nicotinate; Nitrosochloramphenicol; Ammonium; Nitrite; Nitrazepam, Benzalin, Neozepam; O2; Ornithine; Lead; Protoheme; hydrogenphosphate; (R)-Pantothenate; L-proline; Putrescine; Ubiquinone-8; D-ribose; Riboflavin; Salicin; D-glucitol; D-serine; L-serine; Siroheme; sulfate; Spermidine; Succinate; Sucrose; Taurine; taurocholate; taurochenodeoxycholate; Thiamin; L-threonine; Trehalose; L-tryptophan; Tyramine; L-tyrosine; uracil; L-valine; Xanthine; Zinc.

Genes: SGY_RS14510, SGY_RS10585, SGY_RS03305, SGY_RS14485, SGY_RS12790, SGY_RS10590, SGY_RS03290, SGY_RS12835, SGY_RS12960, SGY_RS03320, SGY_RS13680, SGY_RS10850, SGY_RS12315, SGY_RS13035, SGY_RS10265, SGY_RS15470, SGY_RS03295, SGY_RS03740, SGY_RS13030, SGY_RS05540, SGY_RS12785, SGY_RS03310, SGY_RS13070, SGY_RS04000, SGY_RS09655, SGY_RS09275, SGY_RS03495, SGY_RS03600, SGY_RS05370, SGY_RS03520, SGY_RS04695, SGY_RS03530, SGY_RS03680, SGY_RS03650, SGY_RS03285, SGY_RS03555, SGY_RS03640, SGY_RS06530, SGY_RS05175, SGY_RS04270, SGY_RS04110, SGY_RS03580, SGY_RS03590, SGY_RS03215, SGY_RS03525, SGY_RS09680, SGY_RS03630, SGY_RS03610, SGY_RS14635, SGY_RS03575, SGY_RS12310, SGY_RS05870, SGY_RS03540, SGY_RS03510, SGY_RS10225, SGY_RS06300, SGY_RS09320, SGY_RS03335, SGY_RS14280, SGY_RS03535, SGY_RS14820, SGY_RS03515, SGY_RS03605, SGY_RS09325, SGY_RS06535, SGY_RS10600, SGY_RS03565, SGY_RS10080, SGY_RS06490, SGY_RS03325, SGY_RS05550, SGY_RS03550, SGY_RS05170, SGY_RS03595, SGY_RS03490, SGY_RS03315, SGY_RS03585, SGY_RS12145, SGY_RS03635, SGY_RS05655, SGY_RS10595, SGY_RS07170, SGY_RS12140, SGY_RS09490, SGY_RS03570, SGY_RS06540, SGY_RS03560, SGY_RS06305, SGY_RS12135, SGY_RS14645, SGY_RS15495, SGY_RS10205, SGY_RS14395, SGY_RS03545, SGY_RS05680, SGY_RS10605, SGY_RS05380, SGY_RS03865, SGY_RS04265, SGY_RS11880, SGY_RS15350, SGY_RS03645, SGY_RS13065, SGY_RS12930, SGY_RS05090, SGY_RS06705, SGY_RS05085, SGY_RS13610, SGY_RS03735, SGY_RS10275, SGY_RS06710, SGY_RS09675, SGY_RS03280

Subsystem: Exchange/demand reaction